Organism: Bos taurus
Category: Metabolic

## Description
A triglyceride (TG, triacylglycerol, TAG, or triacylglyceride) is an ester derived from glycerol and three fatty acids. Triglycerides are the main constituents of body fat in humans and other animals, as well as vegetable fat. They are also present in the blood to enable the bidirectional transference of adipose fat and blood glucose from the liver, and are a major component of human skin oils (Wikipedia). De novo biosynthesis of triglycerides is also known as the phosphatidic acid pathway, and it is mainly associated with the liver and adipose tissue. All membrane-localized enzymes are coloured dark green in the image. First, dihydroxyacetone phosphate (or glycerone phosphate) from glycolysis is used by the cytosolic enzyme glycerol-3-phosphate dehydrogenase [NAD(+)] to synthesize sn-glycerol 3-phosphate. Second, the mitochondrial outer membrane enzyme glycerol-3-phosphate acyltransferase esterifies an acyl-group to the sn-1 position of sn-glycerol 3-phosphate to form 1-acyl-sn-glycerol 3-phosphate (lysophosphatidic acid or LPA). The next three steps are localized to the endoplasmic reticulum membrane. The enzyme 1-acyl-sn-glycerol-3-phosphate acyltransferase converts LPA into phosphatidic acid (1,2-diacyl-sn-glycerol 3-phosphate) by esterifying an acyl-group to the sn-2 position of the glycerol backbone. Next, magnesium-dependent phosphatidate phosphatase catalyzes the conversion of phosphatidic acid into diacylglycerol. Last, the enzyme diacylglycerol O-acyltransferase synthesizes triacylglycerol from diacylglycerol and a fatty acyl-CoA.

## Steps
1. NADH + Dihydroxyacetone phosphate + Hydrogen Ion => NAD + Glycerol 3-phosphate; catalysed by Glycerol-3-phosphate dehydrogenase [NAD(+)], cytoplasmic (GPD1)
2. Decanoyl-CoA + Glycerol 3-phosphate => Coenzyme A + LPA(10:0/0:0); catalysed by Dihydroxyacetone phosphate acyltransferase (GNPAT)
3. Transport: LPA(10:0/0:0) [Mitochondrial Outer Membrane] => LPA(10:0/0:0) [Endoplasmic Reticulum Membrane]
4. Palmityl-CoA + LPA(10:0/0:0) => Coenzyme A + PA(10:0/16:0); catalysed by 1-acyl-sn-glycerol-3-phosphate acyltransferase alpha (AGPAT1)
5. Water + PA(10:0/16:0) => DG(10:0/16:0/0:0) + Phosphate; catalysed by Lipin 1 (LPIN1)
6. DG(10:0/16:0/0:0) + Isopentadecanoyl-CoA => Coenzyme A + TG(10:0/16:0/i-15:0); catalysed by Diacylglycerol O-acyltransferase 1 (DGAT1)

## Linked pathways
Glycolysis via Dihydroxyacetone phosphate

## Proteins
Glycerol-3-phosphate dehydrogenase [NAD(+)], cytoplasmic (GPD1, Q5EA88); Dihydroxyacetone phosphate acyltransferase (GNPAT, A4IF87); Lipin 1 (LPIN1, E1BPE8); Diacylglycerol O-acyltransferase 1 (DGAT1, Q8MK44); 1-acyl-sn-glycerol-3-phosphate acyltransferase alpha (AGPAT1, Q95JH2)

## Metabolites
Coenzyme A; DG(10:0/16:0/0:0); Decanoyl-CoA; Dihydroxyacetone phosphate; Glycerol 3-phosphate; Hydrogen Ion; Isopentadecanoyl-CoA; LPA(10:0/0:0); NAD; NADH; PA(10:0/16:0); Palmityl-CoA; Phosphate; TG(10:0/16:0/i-15:0); Water

Pathway: De Novo Triacylglycerol Biosynthesis TG(10:0/16:0/i-15:0) (SMP0108634, PW109676)